Sulfur metabolism in an organism or community that the file does not name
Subsystem of 761 (emmaatlls/git_repository_emma), a genome-scale metabolic model of an organism or community that the file does not name. It holds 8 reactions and 7 genes.
The model file names no subsystems; reactions are grouped by the subsystem or pathway that their identifiers have in BiGG, VMH, KEGG or MetaCyc, so a group may be only a fragment of its pathway.

reaction | equation | compartment | EC | gene rule | PMID
APSR: Adenosine 5'-phosphosulfate reductase; | Adenosine 5'-phosphosulfate + Reduced thioredoxin → AMP + 2 H+ + Sulfite + Oxidized thioredoxin | cytosol | 1.8.4.10 | CMKDEE_00411 or CMKDEE_01155 or CMKDEE_03581 | -
APSR2: Adenosine 5  phosphosulfate reductase | Adenosine 5'-phosphosulfate + Glutaredoxin (reduced) → AMP + Glutaredoxin (oxidized) + 2 H+ + Sulfite | cytosol | - | CMKDEE_04379 | -
FDMO5: FMNH2 dependent monooxygenase  pentanesulfonate | Reduced FMN + O2 + Pentanesulfonate → FMN C17H19N4O9P + H2O + H+ + Pentanal + Sulfite | cytosol | - | CMKDEE_01293 | -
FDMO7: FMNH2 dependent dimethylsulfone monooxygenase | Dimethyl sulfone + 2 Reduced FMN + 2 O2 → Formaldehyde + 2 FMN C17H19N4O9P + 2 H2O + 5 H+ + Methanesulfonate | cytosol | - | CMKDEE_04258 | -
MSULR: Metanesulfonate reductase  NADPH2 | Methanethiol + 3 H2O + 3 Nicotinamide adenine dinucleotide phosphate ⇌ 4 H+ + Methanesulfonate + 3 Nicotinamide adenine dinucleotide phosphate - reduced | cytosol | 1.8.2.2 | - | -
FDMOtau: FMNH2 dependent monooxygenase | Reduced FMN + O2 + Taurine → Aminoacetaldehyde + FMN C17H19N4O9P + H2O + H+ + Sulfite | cytosol | - | CMKDEE_01293 | -
ALDD31: Aminoacetaldehyde oxidation | Aminoacetaldehyde + H2O + Nicotinamide adenine dinucleotide ⇌ Glycine + 2 H+ + Nicotinamide adenine dinucleotide - reduced | cytosol | - | CMKDEE_01534 | -
PAPSSH | 2 H+ + Adenosine 3',5'-bisphosphate + Sulfate ⇌ H2O + 3'-Phosphoadenylyl sulfate | cytosol | 3.6.2.2 | - | -